One subsystem of AGORA2 Salmonella enterica subsp enterica serovar Gallinarum str 9, a genome-scale metabolic model of Salmonella enterica subsp enterica serovar Gallinarum str 9, version 2.01: 9 reactions and 8 genes.

- Fe2+ + Protoporphyrin => 2 H+ + Protoheme in the cytosol. Ferrochelatase, Cytosol, encoded by SG9_RS09725. MetaNetX MNXR70157.
- Farnesyl diphosphate + H2O + Protoheme => Heme O + Diphosphate in the cytosol. Heme O synthase (EC 2.5.1.-), encoded by SG9_RS09495. MetaNetX MNXR83103.
- L-Glutamate 1-semialdehyde <=> 5-Amino-4-oxopentanoate in the cytosol. glutamate-1-semialdehyde aminotransferase (EC 5.4.3.8), encoded by SG9_RS08430. MetaNetX MNXR2422.
- 2 5-Amino-4-oxopentanoate => 2 H2O + H+ + Porphobilinogen in the cytosol. Porphobilinogen Synthase (EC 4.2.1.24), encoded by SG9_RS09170. Rhea 24067; KEGG R00036; MetaNetX MNXR103095.
- H2O + 4 Porphobilinogen => Hydroxymethylbilane + 4 Ammonium in the cytosol. Hydroxymethylbilane Synthase (EC 2.5.1.61, 4.3.1.8), encoded by SG9_RS23500. Rhea 13188; KEGG R00084; MetaNetX MNXR100658.
- Hydroxymethylbilane => H2O + Uroporphyrinogen III in the cytosol. Uroporphyrinogen-Iii Synthase (EC 4.2.1.75), encoded by SG9_RS23505. KEGG R03165; MetaNetX MNXR105139.
- 4 H+ + Uroporphyrinogen III => 4 CO2 + Coproporphyrinogen III in the cytosol. Uroporphyrinogen Decarboxylase (Uroporphyrinogen Iii) (EC 4.1.1.37), encoded by SG9_RS23130. KEGG R03197; MetaNetX MNXR105140.
- Coproporphyrinogen III + 2 H+ + O2 => 2 CO2 + 2 H2O + Protoporphyrinogen IX in the cytosol. Coproporphyrinogen Oxidase (O2 Required) (EC 1.3.3.3), encoded by SG9_RS18620. Rhea 18260; KEGG R03220; MetaNetX MNXR96880.
- UroporphyrinogenI + 4 H+ => 4 CO2 + Coproporphyrinogen I in the cytosol. uroporphyrinogen decarboxylase (uroporphyrinogen I) (EC 4.1.1.37), encoded by SG9_RS23130. MetaNetX MNXR5289.

Genes: SG9_RS18620, SG9_RS09725, SG9_RS08430, SG9_RS09495, SG9_RS23500, SG9_RS09170, SG9_RS23505, SG9_RS23130

Subsystem: Heme synthesis